blankName (saracardoso/Metabolic_Models): Vitamin B6 metabolism
Organism: Homo sapiens
11 reactions and 8 genes.

1. MAR04064, EC 3.1.3.74
   H2O + pyridoxal-phosphate → Pi + pyridoxal  (cytosol)
   Genes: SH3BP1 or ENSG00000100101 or PHOSPHO2 or KLHL23 or PDXP
   Evidence: PMID 1322411, 14522954
   KEGG R00173; MetaNetX MNXR103368 Closed in the default model.

2. MAR04065, EC 2.7.1.35
   ATP + pyridoxal → ADP + H+ + pyridoxal-phosphate  (cytosol)
   Genes: PDXK
   Evidence: PMID 6088736
   KEGG R00174; MetaNetX MNXR103361

3. MAR04071, EC 1.1.3.12, 1.4.3.5
   H2O2 + pyridoxal ⇌ O2 + pyridoxine  (cytosol)
   Genes: PNPO
   Evidence: PMID 6088736, 9601034
   Rhea 15036, 15033; KEGG R01711; MetaNetX MNXR103363

4. MAR04066, EC 2.7.1.35
   ATP + pyridoxine → ADP + H+ + pyridoxine-phosphate  (cytosol)
   Genes: PDXK
   Evidence: PMID 6088736
   KEGG R01909; MetaNetX MNXR103362

5. MAR04067, EC 1.4.3.5
   O2 + pyridoxine-phosphate → H2O2 + pyridoxal-phosphate  (cytosol)
   Genes: PNPO
   Evidence: PMID 6088736, 9601034
   KEGG R00278; MetaNetX MNXR102438

6. MAR08725, EC 3.1.3.74
   H2O + pyridoxine-phosphate → Pi + pyridoxine  (cytosol)
   Genes: PHOSPHO2 or PDXP
   KEGG R01911; MetaNetX MNXR102440 Closed in the default model.

7. MAR08102, EC 1.2.3.1
   H2O + O2 + pyridoxal → 4-pyridoxate + H2O2  (cytosol)
   Genes: AOX1
   KEGG R01709; MetaNetX MNXR103360, MNXR107137

8. MAR04068, EC 2.7.1.35
   ATP + pyridoxamine → ADP + H+ + pyridoxamine-phosphate  (cytosol)
   Genes: PDXK
   Evidence: PMID 6088736
   KEGG R02493; MetaNetX MNXR103357

9. MAR04069, EC 1.4.3.5
   H2O + O2 + pyridoxamine-phosphate → H+ + H2O2 + NH3 + pyridoxal-phosphate  (cytosol)
   Genes: PNPO
   Evidence: PMID 6088736, 9601034
   KEGG R00277; MetaNetX MNXR103355

10. MAR08724, EC 3.1.3.74
   H2O + pyridoxamine-phosphate → Pi + pyridoxamine  (cytosol)
   Genes: PHOSPHO2 or PDXP
   KEGG R02494; MetaNetX MNXR100763 Closed in the default model.

11. MAR04070, EC 1.4.3.5
   H2O + O2 + pyridoxamine → H+ + H2O2 + NH3 + pyridoxal  (cytosol)
   Genes: PNPO
   Evidence: PMID 6088736, 9601034
   KEGG R01710; MetaNetX MNXR103367

Genes: SH3BP1, ENSG00000100101, PHOSPHO2, KLHL23, PDXP, PDXK, PNPO, AOX1